446.995 (emmamglass/PATHGENN): Methane metabolism
Organism: Legionella pneumophila
7 reactions and 8 genes.
The model file names no subsystems; reactions are grouped by the subsystem or pathway that their identifiers have in BiGG, VMH, KEGG or MetaCyc, so a group may be only a fragment of its pathway.
Gene identifiers with a prefix, such as fpl:Ferp_2172, appear to be sequence matches in KEGG and can belong to other species.

1. L-glutamate:coenzyme gamma-F420-2 (ADP-forming), EC 6.3.2.32
   Coenzyme F420 + ATP + L-Glutamate -> 5-O-({[(2S)-1-{[(1S)-1-carboxylato-4-{[(1S)-1-carboxylato-4-{[(1S)-1,3-dicarboxylatopropyl]amino}-4-oxobutyl]amino}-4-oxobutyl]amino}-1-oxopropan-2-yl]oxy}phosphinato)-1-deoxy-1-(8-hydroxy-2,4-dioxo-2H-pyrimido[4,5-b]quinolin-3-id-10(4H)-yl)-D-ribitol + ADP + Phosphate + H+  (cytosol)
   Genes: fpl:Ferp_2172

2. Methylamine:L-glutamate N-methyltransferase, EC 2.1.1.21
   Methanamine + L-Glutamate <-> N-Methyl-L-glutamate + NH3  (cytosol)
   Genes: spl:Spea_3227 or svo:SVI_3467

3. 5,10-methylenetetrahydromethanopterin:glycine hydroxymethyltransferase, EC 2.1.2.-, 2.1.2.1
   H4MPT + L-Serine <-> 5,10-Methylenetetrahydromethanopterin + H2O + Glycine  (cytosol)
   Genes: lpn:lpg0725

4. carbon-monoxide,water:ferredoxin oxidoreductase, EC 1.2.7.4
   CO2 + 3 H+ + Reducedferredoxin <-> H2O + CO + Oxidizedferredoxin  (cytosol)
   Genes: mmd:GYY_08350

5. Formate dehydrogenase (NADP+), EC 1.17.1.10, 1.2.1.43
   NADP + Formate -> NADPH + CO2  (cytosol)
   Genes: dbr:Deba_1743

6. Phosphofructokinase, EC 2.7.1.11
   ATP + D-fructose-6-phosphate <-> D-fructose-1,6-bisphosphate + ADP + H+  (cytosol)
   Genes: lpf:lpl1877

7. Fructose-Bisphosphate Aldolase, Putative, EC 4.1.2.13
   Glycerone-phosphate + Glyceraldehyde3-phosphate <-> D-fructose-1,6-bisphosphate  (cytosol)
   Genes: lph:LPV_0572

Genes: fpl:Ferp_2172, spl:Spea_3227, svo:SVI_3467, lpn:lpg0725, mmd:GYY_08350, dbr:Deba_1743, lpf:lpl1877, lph:LPV_0572